One subsystem of AGORA2 Aliivibrio fischeri ES114, a genome-scale metabolic model of Aliivibrio fischeri ES114, version 2.01: 4 reactions and 5 genes.

1. 5 carboxymethyl 2 hydroxymuconate delta isomerase, EC 5.3.3.10
   5-Carboxymethyl-2-hydroxymuconate ⇌ 5-Carboxy-2-oxohept-3-enedioate  (cytosol)
   Genes: Aliivibrio_fischeri_ES114__.RAST.CDS.206

2. prephenate dehydrogenase, EC 1.3.1.12
   NAD+ + Prephenate → 3-(4-hydroxyphenyl)pyruvate + CO2 + NADH  (cytosol)
   Genes: Aliivibrio_fischeri_ES114__.RAST.CDS.554

3. Tyrosine Transaminase, EC 2.6.1.1, 2.6.1.5, 2.6.1.57, 2.6.1.9
   2-Oxoglutarate + L-tyrosine ⇌ 3-(4-hydroxyphenyl)pyruvate + L-glutamate  (cytosol)
   Genes: (Aliivibrio_fischeri_ES114__.RAST.CDS.1519 or Aliivibrio_fischeri_ES114__.RAST.CDS.2906) or (Aliivibrio_fischeri_ES114__.RAST.CDS.1022 and unknown gene)

4. PrephenateNADP+ oxidoreductase(decarboxylating), EC 1.3.1.13
   NADP+ + Prephenate → 3-(4-hydroxyphenyl)pyruvate + CO2 + NADPH  (cytosol)
   Genes: Aliivibrio_fischeri_ES114__.RAST.CDS.554

Genes: Aliivibrio_fischeri_ES114__.RAST.CDS.206, Aliivibrio_fischeri_ES114__.RAST.CDS.554, Aliivibrio_fischeri_ES114__.RAST.CDS.1519, Aliivibrio_fischeri_ES114__.RAST.CDS.2906, Aliivibrio_fischeri_ES114__.RAST.CDS.1022

Subsystem: Tyrosine metabolism